Sulfur metabolism in Acinetobacter calcoaceticus (strain PHEA-2)
Subsystem of Path2Models BMID000000141987, a genome-scale metabolic model of Acinetobacter calcoaceticus (strain PHEA-2). It holds 17 reactions and 30 genes.
The model assigns no subsystems; reactions are grouped by the KEGG pathway of their KEGG reaction, so a group may be only a fragment of its pathway. Arrows are two-way because the pipeline did not curate directions.

1. O3-acetyl-L-serine:hydrogen-sulfide 2-amino-2-carboxyethyltransferase (MNXR30965_i), EC 2.5.1.47, 2.5.1.49, 2.5.1.65, 4.2.99.8
   acetate + L-cysteine zwitterion ⇌ O-acetyl-L-serine zwitterion + hydrogen sulfide  (intracellular)
   Genes: cysM or cysK or cysM or MetaCyc_GH86_3554_MONOMER

2. acetyl-CoA:L-serine O-acetyltransferase (MNXR4808_i), EC 2.3.1.30
   CoA + O-acetyl-L-serine zwitterion ⇌ acetyl-CoA(4-) + L-serine  (intracellular)
   Genes: srpH or cysE or MetaCyc_GH86_801_MONOMER or MetaCyc_GH86_855_MONOMER

3. O4-succinyl-L-homoserine:hydrogen sulfide S-(3-amino-3-carboxypropyl)transferase (MNXR32404_i), EC 2.5.1.-, 2.5.1.48, 4.2.99.9
   O-succinyl-L-homoserinate(1-) + hydrogen sulfide ⇌ homocysteine zwitterion + succinate(2-)  (intracellular)
   Genes: metZ or MetaCyc_GH86_1051_MONOMER or MetaCyc_GH86_2739_MONOMER

4. Taurine, 2-oxoglutarate:O2 oxidoreductase (sulfite-forming) (MNXR4987_i), EC 1.14.11.17
   CO(2) + ammonioacetaldehyde + succinate(2-) + HSO(3)(-) ⇌ 2-oxoglutarate + taurine + dioxygen  (intracellular)
   Genes: tauD or BDGL_001190 or atsK or tauD or MetaCyc_GH86_839_MONOMER or MetaCyc_GH86_1710_MONOMER

5. methanesulfonate,NADH:oxygen oxidoreductase (MNXR8938_i), EC 1.14.13.111
   H2O + formaldehyde + NAD(+) + HSO(3)(-) ⇌ H(+) + NADH(2-) + methanesulfonate + dioxygen  (intracellular)
   Genes: MetaCyc_GH86_880_MONOMER or MetaCyc_GH86_1178_MONOMER

6. alkanesulfonate, reduced-FMN:oxygen oxidoreductase (MNXR60372_i), EC 1.14.14.5
   2 H(+) + H2O + aldehyde + flavin mononucleotide + HSO(3)(-) ⇌ FMNH2 + dioxygen + an alkanesulfonate  (intracellular)
   Genes: MetaCyc_GH86_880_MONOMER or MetaCyc_GH86_1178_MONOMER

7. hydrogen-sulfide:NADP+ oxidoreductase (MNXR32737_i), EC 1.8.1.2, 1.8.2.2
   3 H2O + 3 NADP(+) + hydrogen sulfide ⇌ 3 H(+) + 3 NADPH + HSO(3)(-)  (intracellular)
   Genes: cysJ or cysI or MetaCyc_GH86_1261_MONOMER or MetaCyc_GH86_2344_MONOMER

8. adenosine 3',5'-bisphosphate,sulfite:oxidized-thioredoxin oxidoreductase (3'-phosphoadenosine-5'-phosphosulfate -forming) (MNXR4102_i), EC 1.8.4.8
   H(+) + thioredoxin disulfide + adenosine 3',5'-bisphosphate + HSO(3)(-) ⇌ thioredoxin + 3'-phosphoadenosine-5'-phosphosulfate  (intracellular)
   Genes: cysH or MetaCyc_GH86_1261_MONOMER or MetaCyc_GH86_2344_MONOMER

9. 3'-Phospho-5'-adenylyl sulfate 3'-phosphohydrolase (MNXR966_i), EC 3.1.3.7
   H2O + 3'-phosphoadenosine-5'-phosphosulfate ⇌ adenosine 5'-phosphosulfate + phosphate  (intracellular)
   Genes: cysQ

10. ATP:sulfate adenylyltransferase (MNXR4764_i), EC 2.7.7.4
   H(+) + ATP + sulfate ⇌ diphosphate(3-) + adenosine 5'-phosphosulfate  (intracellular)
   Genes: cysD or cysNC or MetaCyc_GH86_289_MONOMER or MetaCyc_GH86_290_MONOMER

11. ATP:adenylylsulfate 3'-phosphotransferase (MNXR513_i), EC 2.7.1.25
   H(+) + 3'-phosphoadenosine-5'-phosphosulfate + ADP ⇌ adenosine 5'-phosphosulfate + ATP  (intracellular)
   Genes: cysQ or MetaCyc_GH86_290_MONOMER

12. ADP:sulfate adenylyltransferase (MNXR4859_i), EC 2.7.7.5
   H(+) + sulfate + ADP ⇌ adenosine 5'-phosphosulfate + phosphate  (intracellular)
   Genes: cysD or cysNC

13. Adenylylsulfate sulfohydrolase (MNXR5457_i), EC 3.6.2.1
   H2O + adenosine 5'-phosphosulfate ⇌ 2 H(+) + AMP + sulfate  (intracellular)
   Genes: cysD or cysNC

14. AMP,sulfite:glutathione-disulfide oxidoreductase (adenosine-5'-phosphosulfate-forming) (MNXR6994_i), EC 1.8.4.9
   H(+) + AMP + glutathione disulfide(2-) + HSO(3)(-) ⇌ adenosine 5'-phosphosulfate + 2 glutathione  (intracellular)
   Genes: MetaCyc_GH86_2256_MONOMER

15. Hydrogen-sulfide:ferredoxin oxidoreductase (MNXR56739_i), EC 1.8.7.1
   8 H(+) + 3 reduced ferredoxin + HSO(3)(-) ⇌ 3 oxidized ferredoxin + 3 H2O + hydrogen sulfide  (intracellular)
   Genes: cysJ or cysI or MetaCyc_GH86_1261_MONOMER or MetaCyc_GH86_2344_MONOMER

16. hydrogen-sulfide:acceptor oxidoreductase (MNXR56720_i), EC 1.8.99.1
   3 H2O + hydrogen sulfide + an oxidized electron acceptor ⇌ 6 H(+) + AH2 + HSO(3)(-)  (intracellular)
   Genes: cysJ or cysI or MetaCyc_GH86_1261_MONOMER or MetaCyc_GH86_2344_MONOMER

17. thiosulfate:cyanide sulfurtranserase (MNXR1326_i), EC 2.8.1.1
   H(+) + hydrogen cyanide + trioxidosulfanidosulfate(1-) ⇌ H(+) + isothiocyanic acid + HSO(3)(-)  (intracellular)
   Genes: MetaCyc_GH86_2422_MONOMER or MetaCyc_GH86_2906_MONOMER